One subsystem of Lactobacillus sakei strain RI-493 (Tjmoutinho/Lactobacillus), a genome-scale metabolic model of Latilactobacillus sakei: 17 reactions and 4 genes.
The model file names no subsystems; reactions are grouped by the subsystem or pathway that their identifiers have in BiGG, VMH, KEGG or MetaCyc, so a group may be only a fragment of its pathway.

1. Coproporphyrinogen:oxygen oxidoreductase(decarboxylating), EC 1.3.3.3
   O2 + 2 H+ + CoproporphyrinogenIII <-> 2 H2O + 2 CO2 + ProtoporphyrinogenIX  (cytosol)
   Genes: 1599__SBML_DOTASBML_DOT__peg_._112

2. cobyrinate:L-glutamine amido-ligase (ADP-forming), EC 6.3.5.11
   2 H2O + 2 ATP + 2 L-Glutamine + Cobyrinate <-> 2 ADP + 2 Phosphate + 2 L-Glutamate + 2 H+ + Cob(II)yrinate diamide  (cytosol)
   Genes: 1599__SBML_DOTASBML_DOT__peg_._32

3. L-Glutamate:tRNA(Glu) ligase (AMP-forming), EC 6.1.1.17, 6.1.1.24
   ATP + L-Glutamate + tRNA-Glu -> PPi + AMP + H+ + L-Glutamyl-tRNA-Glu  (cytosol)
   Genes: 1599__SBML_DOTASBML_DOT__peg_._1143

4. Fe(II):oxygen oxidoreductase, EC 1.16.3.1
   2 H2O + 4 fe3 -> O2 + 4 H+ + 4 Fe2+  (cytosol)

5. S-Adenosyl-L-methionine:uroporphyrin-III C-methyltransferase, EC 4.99.1.4
   Sirohydrochlorin + Fe2+ -> 2 H+ + Siroheme  (cytosol)

6. Nicotinate-nucleotide:dimethylbenzimidazole phospho-D-ribosyltransferase, EC 2.4.2.21
   Nicotinate ribonucleotide + Dimethylbenzimidazole -> H+ + Niacin + alpha-Ribazole 5'-phosphate  (cytosol)

7. alpha-ribazole 5-phosphate phosphatase, EC 3.1.3.73
   H2O + alpha-Ribazole 5'-phosphate -> Phosphate + alpha-Ribazole  (cytosol)

8. Adenosylcobalamin 5'-phosphate synthase, EC 2.7.8.26
   alpha-Ribazole + Adenosylcobinamide-GDP -> H+ + GMP + Calomide  (cytosol)

9. protoheme ferro-lyase (protoporphyrin-forming), EC 4.99.1.1
   Heme + 2 H+ -> Protoporphyrin + Fe2+  (cytosol)

10. Protoporphyrinogen-IX:oxygen oxidoreductase, EC 1.3.3.4
   6 H2O + 2 Protoporphyrin -> 3 O2 + 2 ProtoporphyrinogenIX  (cytosol)

11. ATP:cobinamide Cobeta-adenosyltransferase, EC 2.5.1.17
   ATP + H+ + Cobinamide -> Triphosphate + Adenosyl cobinamide  (cytosol)

12. Adenosyl cobinamide kinase, EC 2.7.1.156
   ATP + Adenosyl cobinamide <-> ADP + H+ + Adenosyl cobinamide phosphate  (cytosol)
   Genes: 1599__SBML_DOTASBML_DOT__peg_._1328

13. rxn04413, EC 2.7.1.156
   GTP + Adenosyl cobinamide <-> GDP + H+ + Adenosyl cobinamide phosphate  (cytosol)
   Genes: 1599__SBML_DOTASBML_DOT__peg_._1328

14. Adenosyl cobinamide phosphate guanyltransferase, EC 2.7.7.62
   GTP + Adenosyl cobinamide phosphate -> PPi + H+ + Adenosylcobinamide-GDP  (cytosol)

15. Uroporphyrinogen-III carboxy-lyase, EC 4.1.1.37
   4 CO2 + CoproporphyrinogenIII -> 4 H+ + UroporphyrinogenIII  (cytosol)

16. S-Adenosyl-L-methionine:uroporphyrin-III C-methyltransferase, EC 2.1.1.107
   2 S-Adenosyl-L-methionine + UroporphyrinogenIII -> 2 S-Adenosyl-homocysteine + H+ + Precorrin 2  (cytosol)

17. S-Adenosyl-L-methionine:uroporphyrin-III C-methyltransferase, EC 1.3.1.76
   NAD + Precorrin 2 -> NADH + 2 H+ + Sirohydrochlorin  (cytosol)

Subsystem: Porphyrin and chlorophyll metabolism